AGORA 1.03 Bifidobacterium longum infantis ATCC 15697: Inositol phosphate metabolism
Organism: Bifidobacterium longum infantis ATCC 15697
3 reactions and 1 gene.

1. Myo-Inositol 1-Phosphatase, EC 3.1.3.25
   H2O + 1D-myo-inositol 1-phosphate(2-) -> myo-inositol + phosphate  (cytosol)
   Genes: 391904.5.peg.2138

2. Myo-Inositol 3-Phosphatase, EC 3.1.3.25
   H2O + 1D-myo-inositol 3-phosphate(2-) -> myo-inositol + phosphate  (cytosol)
   Genes: 391904.5.peg.2138

3. Myo-Inositol 4-Phosphatase, EC 3.1.3.25
   H2O + 1D-myo-inositol 4-phosphate(2-) -> myo-inositol + phosphate  (cytosol)
   Genes: 391904.5.peg.2138